AGORA2 Salmonella enterica subsp enterica serovar Newport str JS09102: Sulfur metabolism
Organism: Salmonella enterica subsp enterica serovar Newport str JS09102
13 reactions and 21 genes.

- S-Alkyl-L-cysteine S-oxide <-> 2-aminoacrylic acid + Alkyl sulfenate in the cytosol. S-Alkyl-L-cysteine S-oxide alkyl-sulfenate-lyase, encoded by G209_RS34360 or WP_001748650.1.
- Menaquinol 8 + Phosphoadenosine phosphosulfate -> 2 H+ + Menaquinone 8 + adenosine 3,5-bismonophosphate(4-) + Sulfite in the cytosol. Adenosine phosphosulfate reductase (Menaquinol) (EC 1.8.4.8), encoded by 1275976.3.1930_12.peg.
- alpha-D-Glucosyl-1,6-alpha-D-glucosyl-1,6-alpha-D-glucosyl-1,3-1-O- alkyl-2-O-acylglycerol + Phosphoadenosine phosphosulfate <-> 6-Sulfo-alpha-D-glucosyl-1,6-alpha-D-glucosyl-1,6-alpha-D-glucosyl- 1,3-1-O-alkyl-2-O-acylglycerol + H+ + adenosine 3,5-bismonophosphate(4-) in the cytosol. 3-Phosphoadenylylsulfate:triglucosyl-1-O-alkyl-2-O-acylglycerol 6-sulfotransferase, encoded by WP_000460261.1 or WP_000899644.1.
- 5 H+ + 3 NADPH + Sulfite -> 3 H2O + Hydrogen sulfide + 3 NADP+ in the cytosol. sulfite reductase (NADPH2) (EC 1.8.1.2), encoded by 1275976.3.1928_15.peg or 1275976.3.1929_14.peg.
- 2 Reduced glutathione + thiosulfate(2-) <-> Oxidized glutathione + Hydrogen sulfide + Sulfite in the cytosol. Thiosulfate thiol sulfurtransferase, encoded by WP_000143859.1.
- hydrogen cyanide + thiosulfate(2-) <-> H+ + Sulfite + thiocyanate in the cytosol. Thiosulfate Sulfurtransferase (EC 2.8.1.1), encoded by G209_RS38625.
- 2 Aryl thiol + Hydroperoxide <-> H2O + alcohol + Oxidized thiol-containing reductant (R-S-S-R) in the cytosol. thiol-containing-reductant:hydroperoxide oxidoreductase, encoded by WP_001748962.1 or WP_000152297.1.
- Acetoacetate + Coenzyme M + NADP+ <-> CO2 + NADPH + 2-(2-Oxopropylthio)ethanesulfonate in the cytosol. 2-mercaptoethanesulfonate,acetoacetate:NADP+ oxidoreductase, encoded by WP_000537406.1.
- H2O + S-Methyl-3-phospho-1-thio-D-glycerate <-> H+ + S-Methyl-1-thio-D-glycerate + phosphate in the cytosol. S-Methyl-3-phospho-1-thio-D-glycerate phosphohydrolase, encoded by WP_001038036.1 or G209_RS38445.
- phosphate + Sulfoacetaldehyde -> Acetyl phosphate + H+ + Sulfite in the cytosol. Sulfoacetaldehyde acetyltransferase (EC 2.3.3.15), encoded by WP_000132749.1 or G209_RS43780.
- ATP + GTP + H2O + sulfate -> 5-adenylyl sulfate(2-) + GDP + phosphate + Diphosphate in the cytosol. Sulfate adenyltransferase (EC 2.7.7.4), encoded by G209_RS35495 and (G209_RS35490 or WP_000372384.1).
- H2O + Phosphoadenosine phosphosulfate + Reduced thioredoxin -> AMP + 2 H+ + phosphate + Sulfite + Oxidized thioredoxin in the cytosol. AMP,sulfite:thioredoxin-disulfide oxidoreductase(adenosine-5-phosphosulfate-forming) (EC 1.8.4.10), encoded by unknown gene and G209_RS35435.
- H+ + NADPH + Oxidized thioredoxin <-> NADP+ + Reduced thioredoxin in the cytosol. Thioredoxin reductase (EC 1.8.1.9), encoded by G209_RS27240.